One subsystem of Enterococcus_faecalis (RamanLab/Metabolic-Modelling-of-the-ISS-Microbiome), a genome-scale metabolic model of Enterococcus faecalis: 72 reactions and 12 genes.
The model file names no subsystems; reactions are grouped by the subsystem or pathway that their identifiers have in BiGG, VMH, KEGG or MetaCyc, so a group may be only a fragment of its pathway.

1. Lysophospholipase L1 (2-acylglycerophosphoethanolamine, n-C16:1) (periplasm), EC 3.1.1.5
   H2O + 1-Acyl-sn-glycero-3-phosphoethanolamine hexadec-9-enoyl <-> H+ + Glycerophosphoethanolamine + hexadecenoate  (cytosol)
   Genes: EA94_RS13675

2. Lysophospholipase L2 (2-acylglycerophosphoethanolamine, n-C12:0), EC 3.1.1.5
   H2O + 2-Acyl-sn-glycero-3-phosphoethanolamine dodecanoyl <-> H+ + Glycerophosphoethanolamine + ddca  (cytosol)
   Genes: EA94_RS13675

3. Lysophospholipase L1 (2-acylglycerophosphoethanolamine, n-C18:1) (periplasm), EC 3.1.1.5
   H2O + L-2-Lysophosphatidylethanolamine <-> H+ + Glycerophosphoethanolamine + octadecenoate  (cytosol)
   Genes: EA94_RS13675

4. Lysophospholipase L2 (2-acylglycerophosphoethanolamine, n-C16:0), EC 3.1.1.5
   H2O + 2-Acyl-sn-glycero-3-phosphoethanolamine (n-C16:0) <-> H+ + Palmitate + Glycerophosphoethanolamine  (cytosol)
   Genes: EA94_RS13675

5. Lysophospholipase L1 (2-acylglycerophosphotidate, n-C16:0) (periplasm), EC 3.1.1.5
   H2O + 1-hexadecanoyl-sn-glycerol 3-phosphate <-> 2 H+ + Glycerol-3-phosphate + Palmitate  (cytosol)
   Genes: EA94_RS13675

6. Lysophospholipase L2 (2-acylglycerophosphotidate, n-C12:0), EC 3.1.1.5
   H2O + 2-dodecanoyl-sn-glycerol 3-phosphate <-> 2 H+ + Glycerol-3-phosphate + ddca  (cytosol)
   Genes: EA94_RS13675

7. Lysophospholipase L1 (2-acylglycerophosphotidate, n-C12:0) (periplasm), EC 3.1.1.5
   H2O + 1-dodecanoyl-sn-glycerol 3-phosphate <-> H+ + Glycerol-3-phosphate + ddca  (cytosol)
   Genes: EA94_RS13675

8. Lysophospholipase L2 (2-acylglycerophosphotidate, n-C18:1), EC 3.1.1.5
   H2O + 2-octadec-11-enoyl-sn-glycerol 3-phosphate <-> 2 H+ + Glycerol-3-phosphate + octadecenoate  (cytosol)
   Genes: EA94_RS13675

9. Glycerophosphodiester phosphodiesterase (Glycerophosphoglycerol), EC 3.1.4.46
   H2O + Glycerophosphoglycerol <-> H+ + Glycerol-3-phosphate + Glycerol  (cytosol)
   Genes: EA94_RS09360 and EA94_RS03900 and EA94_RS04890

10. sn-Glycerol-3-phosphate:oxygen 2-oxidoreductase, EC 1.1.3.21
   O2 + Glycerol-3-phosphate -> H2O2 + Glycerone-phosphate  (cytosol)
   Genes: EA94_RS04015

11. sn-Glycerol-3-phosphate:NADP+ 2-oxidoreductase, EC 1.1.1.94
   NADP + Glycerol-3-phosphate <-> NADPH + H+ + Glycerone-phosphate  (cytosol)
   Genes: EA94_RS03245

12. sn-Glycerol-3-phosphate:NAD+ 2-oxidoreductase, EC 1.1.1.8, 1.1.1.94
   NAD + Glycerol-3-phosphate <-> NADH + H+ + Glycerone-phosphate  (cytosol)
   Genes: EA94_RS03245

13. Lysophospholipase L1 (2-acylglycerophosphotidate, n-C18:1) (periplasm), EC 3.1.1.5
   H2O + 1-octadec-11-enoyl-sn-glycerol 3-phosphate <-> 2 H+ + Glycerol-3-phosphate + octadecenoate  (cytosol)
   Genes: EA94_RS13675

14. Phosphatidylglycerol synthase (n-C16:0), EC 2.7.8.5
   Glycerol-3-phosphate + CDP-1,2-dihexadecanoylglycerol <-> CMP + Phosphatidylglycerophosphate dihexadecanoyl  (cytosol)
   Genes: EA94_RS12330

15. Phosphatidylglycerol synthase (n-C18:1), EC 2.7.8.5
   Glycerol-3-phosphate + CDP-1,2-dioctadec-11-enoylglycerol <-> CMP + Phosphatidylglycerophosphate dioctadec-11-enoyl  (cytosol)
   Genes: EA94_RS12330

16. Lysophospholipase L2 (2-acylglycerophosphotidate, n-C18:0), EC 3.1.1.5
   H2O + 2-octadecanoyl-sn-glycerol 3-phosphate <-> 2 H+ + Glycerol-3-phosphate + ocdca  (cytosol)
   Genes: EA94_RS13675

17. Lysophospholipase L1 (2-acylglycerophosphotidate, n-C18:0) (periplasm), EC 3.1.1.5
   H2O + 1-octadecanoyl-sn-glycerol 3-phosphate <-> H+ + Glycerol-3-phosphate + ocdca  (cytosol)
   Genes: EA94_RS13675

18. Lysophospholipase L2 (2-acylglycerophosphotidate, n-C16:1), EC 3.1.1.5
   H2O + 2-hexadec-9-enoyl-sn-glycerol 3-phosphate <-> 2 H+ + Glycerol-3-phosphate + hexadecenoate  (cytosol)
   Genes: EA94_RS13675

19. Phosphatidylglycerol synthase (n-C18:0), EC 2.7.8.5
   Glycerol-3-phosphate + CDP-1,2-dioctadecanoylglycerol <-> CMP + Phosphatidylglycerophosphate dioctadecanoyl  (cytosol)
   Genes: EA94_RS12330

20. Lysophospholipase L2 (2-acylglycerophosphotidate, n-C16:0), EC 3.1.1.5
   H2O + 2-hexadecanoyl-sn-glycerol 3-phosphate <-> 2 H+ + Glycerol-3-phosphate + Palmitate  (cytosol)
   Genes: EA94_RS13675

21. Phosphatidylglycerol synthase (n-C14:1), EC 2.7.8.5
   Glycerol-3-phosphate + CDP-1,2-ditetradec-7-enoylglycerol <-> CMP + Phosphatidylglycerophosphate ditetradec-7-enoyl  (cytosol)
   Genes: EA94_RS12330

22. sn-Glycero-3-phosphoethanolamine glycerophosphohydrolase, EC 3.1.4.46, 3.1.4.2
   H2O + Glycerophosphoethanolamine <-> H+ + Glycerol-3-phosphate + Aminoethanol  (cytosol)
   Genes: EA94_RS09360 and EA94_RS03900 and EA94_RS04890

23. CTP:sn-glycerol-3-phosphate cytidylyltransferase, EC 2.7.7.39
   CTP + Glycerol-3-phosphate <-> PPi + CDPglycerol  (cytosol)
   Genes: EA94_RS00725

24. Lysophospholipase L2 (2-acylglycerophosphotidate, n-C14:0), EC 3.1.1.5
   H2O + 2-tetradecanoyl-sn-glycerol 3-phosphate <-> 2 H+ + Glycerol-3-phosphate + Myristic acid  (cytosol)
   Genes: EA94_RS13675

25. Phosphatidylglycerol synthase (n-C14:0), EC 2.7.8.5
   Glycerol-3-phosphate + CDP-1,2-ditetradecanoylglycerol <-> CMP + Phosphatidylglycerophosphate ditetradecanoyl  (cytosol)
   Genes: EA94_RS12330

26. Lysophospholipase L1 (2-acylglycerophosphotidate, n-C16:1) (periplasm), EC 3.1.1.5
   H2O + 1-hexadec-9-enoyl-sn-glycerol 3-phosphate <-> 2 H+ + Glycerol-3-phosphate + hexadecenoate  (cytosol)
   Genes: EA94_RS13675

27. Lysophospholipase L1 (2-acylglycerophosphotidate, n-C14:0) (periplasm), EC 3.1.1.5
   H2O + 1-tetradecanoyl-sn-glycerol 3-phosphate <-> H+ + Glycerol-3-phosphate + Myristic acid  (cytosol)
   Genes: EA94_RS13675

28. Phosphatidylglycerol synthase (n-C12:0), EC 2.7.8.5
   Glycerol-3-phosphate + CDP-1,2-didodecanoylglycerol <-> CMP + Phosphatidylglycerophosphate didodecanoyl  (cytosol)
   Genes: EA94_RS12330

29. Phosphatidylglycerol synthase (n-C16:1), EC 2.7.8.5
   Glycerol-3-phosphate + CDP-1,2-dihexadec-9-enoylglycerol <-> CMP + Phosphatidylglycerophosphate dihexadec-9-enoyl  (cytosol)
   Genes: EA94_RS12330

30. Lysophospholipase L2 (2-acylglycerophosphoethanolamine, n-C14:0), EC 3.1.1.5
   H2O + 2-Acyl-sn-glycero-3-phosphoethanolamine tetradecanoyl <-> H+ + Glycerophosphoethanolamine + Myristic acid  (cytosol)
   Genes: EA94_RS13675

31. Lysophospholipase L2 (2-acylglycerophosphoethanolamine, n-C18:1), EC 3.1.1.5
   H2O + 2-Acyl-sn-glycero-3-phosphoethanolamine octadec-11-enoyl <-> H+ + Glycerophosphoethanolamine + octadecenoate  (cytosol)
   Genes: EA94_RS13675

32. Lysophospholipase L2 (2-acylglycerophosphoethanolamine, n-C18:0), EC 3.1.1.5
   H2O + 2-Acyl-sn-glycero-3-phosphoethanolamine (n-C18:0) <-> H+ + Glycerophosphoethanolamine + ocdca  (cytosol)
   Genes: EA94_RS13675

33. Lysophospholipase L1 (2-acylglycerophosphoethanolamine, n-C14:0) (periplasm), EC 3.1.1.5
   H2O + 1-Acyl-sn-glycero-3-phosphoethanolamine tetradecanoyl <-> H+ + Glycerophosphoethanolamine + Myristic acid  (cytosol)
   Genes: EA94_RS13675

34. Lysophospholipase L1 (2-acylglycerophosphoethanolamine, n-C12:0) (periplasm), EC 3.1.1.5
   H2O + 1-Acyl-sn-glycero-3-phosphoethanolamine dodecanoyl <-> H+ + Glycerophosphoethanolamine + ddca  (cytosol)
   Genes: EA94_RS13675

35. Lysophospholipase L1 (2-acylglycerophosphoethanolamine, n-C16:0) (periplasm), EC 3.1.1.5
   H2O + 1-Acyl-sn-glycero-3-phosphoethanolamine hexadecanoyl <-> H+ + Palmitate + Glycerophosphoethanolamine  (cytosol)
   Genes: EA94_RS13675

36. Lysophospholipase L1 (2-acylglycerophosphoglycerol, n-C16:0) (periplasm), EC 3.1.1.5
   H2O + 1-Acyl-sn-glycero-3-phosphoglycerol hexadecanoyl <-> H+ + Palmitate + Glycerophosphoglycerol  (cytosol)
   Genes: EA94_RS13675

37. Lysophospholipase L2 (2-acylglycerophosphoglycerol, n-C16:0), EC 3.1.1.5
   H2O + 2-Acyl-sn-glycero-3-phosphoglycerol hexadecanoyl <-> H+ + Palmitate + Glycerophosphoglycerol  (cytosol)
   Genes: EA94_RS13675

38. Lysophospholipase L1 (2-acylglycerophosphoglycerol, n-C16:1) (periplasm), EC 3.1.1.5
   H2O + 1-Acyl-sn-glycero-3-phosphoglycerol hexadec-9-enoyl <-> H+ + Glycerophosphoglycerol + hexadecenoate  (cytosol)
   Genes: EA94_RS13675

39. Lysophospholipase L2 (2-acylglycerophosphoglycerol, n-C12:0), EC 3.1.1.5
   H2O + 2-Acyl-sn-glycero-3-phosphoglycerol dodecanoyl <-> H+ + ddca + Glycerophosphoglycerol  (cytosol)
   Genes: EA94_RS13675

40. Lysophospholipase L1 (2-acylglycerophosphoglycerol, n-C12:0) (periplasm), EC 3.1.1.5
   H2O + 1-Acyl-sn-glycero-3-phosphoglycerol dodecanoyl <-> H+ + ddca + Glycerophosphoglycerol  (cytosol)
   Genes: EA94_RS13675

41. Lysophospholipase L1 (2-acylglycerophosphoglycerol, n-C18:0) (periplasm), EC 3.1.1.5
   H2O + 1-Acyl-sn-glycero-3-phosphoglycerol octadecanoyl <-> H+ + ocdca + Glycerophosphoglycerol  (cytosol)
   Genes: EA94_RS13675

42. Lysophospholipase L2 (2-acylglycerophosphoglycerol, n-C18:0), EC 3.1.1.5
   H2O + 2-Acyl-sn-glycero-3-phosphoglycerol octadecanoyl <-> H+ + ocdca + Glycerophosphoglycerol  (cytosol)
   Genes: EA94_RS13675

43. Phospholipase A2 (phosphatidylglycerol, n-C18:0) (periplasm), EC 3.1.1.4
   1-Acyl-sn-glycero-3-phosphoglycerol octadecanoyl + ocdca + H+ -> Phosphatidylglycerol dioctadecanoyl + H2O  (cytosol)

44. Lysophospholipase L1 (2-acylglycerophosphoglycerol, n-C14:1) (periplasm), EC 3.1.1.5
   H2O + 1-Acyl-sn-glycero-3-phosphoglycerol tetradec-7-enoyl <-> H+ + Glycerophosphoglycerol + tetradecenoate  (cytosol)
   Genes: EA94_RS13675

45. Lysophospholipase L2 (2-acylglycerophosphoglycerol, n-C14:0), EC 3.1.1.5
   H2O + 2-Acyl-sn-glycero-3-phosphoglycerol tetradecanoyl <-> H+ + Glycerophosphoglycerol + Myristic acid  (cytosol)
   Genes: EA94_RS13675

46. Lysophospholipase L2 (2-acylglycerophosphoglycerol, n-C18:1), EC 3.1.1.5
   H2O + 2-Acyl-sn-glycero-3-phosphoglycerol octadec-11-enoyl <-> H+ + Glycerophosphoglycerol + octadecenoate  (cytosol)
   Genes: EA94_RS13675

47. Lysophospholipase L1 (2-acylglycerophosphoglycerol, n-C14:0) (periplasm), EC 3.1.1.5
   H2O + 1-Acyl-sn-glycero-3-phosphoglycerol tetradecanoyl <-> H+ + Glycerophosphoglycerol + Myristic acid  (cytosol)
   Genes: EA94_RS13675

48. Lysophospholipase L1 (2-acylglycerophosphoglycerol, n-C18:1) (periplasm), EC 3.1.1.5
   H2O + 1-Acyl-sn-glycero-3-phosphoglycerol octadec-11-enoyl <-> H+ + Glycerophosphoglycerol + octadecenoate  (cytosol)
   Genes: EA94_RS13675

49. Lysophospholipase L2 (2-acylglycerophosphoglycerol, n-C16:1), EC 3.1.1.5
   H2O + 2-Acyl-sn-glycero-3-phosphoglycerol hexadec-9-enoyl <-> H+ + Glycerophosphoglycerol + hexadecenoate  (cytosol)
   Genes: EA94_RS13675

50. Lysophospholipase L2 (2-acylglycerophosphoethanolamine, n-C16:1), EC 3.1.1.5
   H2O + 2-Acyl-sn-glycero-3-phosphoethanolamine hexadec-9-enoyl <-> H+ + Glycerophosphoethanolamine + hexadecenoate  (cytosol)
   Genes: EA94_RS13675

51. Lysophospholipase L1 (2-acylglycerophosphoethanolamine, n-C14:1) (periplasm), EC 3.1.1.5
   H2O + 1-Acyl-sn-glycero-3-phosphoethanolamine tetradec-7-enoyl <-> H+ + Glycerophosphoethanolamine + tetradecenoate  (cytosol)
   Genes: EA94_RS13675

52. ethanolamine ammonia-lyase (acetaldehyde-forming), EC 4.3.1.7
   Aminoethanol -> NH3 + Acetaldehyde  (cytosol)
   Genes: EA94_RS02670 or EA94_RS02665

53. diacylglycerol kinase (n-C14:1), EC 2.7.1.107
   ATP + 1,2-Diacyl-sn-glycerol ditetradec-7-enoyl <-> ADP + 1,2-ditetradec-7-enoyl-sn-glycerol 3-phosphate  (cytosol)
   Genes: EA94_RS05635

54. CDP-diacylglycerol synthetase (n-C14:1), EC 2.7.7.41
   CTP + 1,2-ditetradec-7-enoyl-sn-glycerol 3-phosphate <-> PPi + H+ + CDP-1,2-ditetradec-7-enoylglycerol  (cytosol)
   Genes: EA94_RS06025

55. sn-Glycero-3-phosphocholine glycerophosphohydrolase, EC 3.1.4.46, 3.1.4.2
   H2O + Glycerophosphocholine -> H+ + Glycerol-3-phosphate + Choline  (cytosol)
   Genes: EA94_RS09360 and EA94_RS03900 and EA94_RS04890

56. diacylglycerol kinase (n-C18:1), EC 2.7.1.107
   ATP + 1,2-Diacyl-sn-glycerol dioctadec-11-enoyl <-> ADP + 1,2-dioctadec-11-enoyl-sn-glycerol 3-phosphate  (cytosol)
   Genes: EA94_RS05635

57. CDP-diacylglycerol synthetase (n-C18:1), EC 2.7.7.41
   CTP + 1,2-dioctadec-11-enoyl-sn-glycerol 3-phosphate <-> PPi + H+ + CDP-1,2-dioctadec-11-enoylglycerol  (cytosol)
   Genes: EA94_RS06025

58. diacylglycerol kinase (n-C16:0), EC 2.7.1.107
   ATP + 1,2-Diacyl-sn-glycerol dihexadecanoyl <-> ADP + 1,2-dihexadecanoyl-sn-glycerol 3-phosphate  (cytosol)
   Genes: EA94_RS05635

59. CDP-diacylglycerol synthetase (n-C16:0), EC 2.7.7.41
   CTP + 1,2-dihexadecanoyl-sn-glycerol 3-phosphate <-> PPi + H+ + CDP-1,2-dihexadecanoylglycerol  (cytosol)
   Genes: EA94_RS06025

60. Lysophospholipase L1 (2-acylglycerophosphotidate, n-C14:1) (periplasm), EC 3.1.1.5
   H2O + 1-tetradec-7-enoyl-sn-glycerol 3-phosphate -> 2 H+ + Glycerol-3-phosphate + tetradecenoate  (cytosol)
   Genes: EA94_RS13675

61. Lysophospholipase L2 (2-acylglycerophosphoglycerol, n-C14:1), EC 3.1.1.5
   H2O + 2-Acyl-sn-glycero-3-phosphoglycerol tetradec-7-enoyl -> H+ + Glycerophosphoglycerol + tetradecenoate  (cytosol)
   Genes: EA94_RS13675

62. diacylglycerol kinase (n-C18:0), EC 2.7.1.107
   ATP + 1,2-Diacyl-sn-glycerol dioctadecanoyl <-> ADP + 1,2-dioctadecanoyl-sn-glycerol 3-phosphate  (cytosol)
   Genes: EA94_RS05635

63. CDP-diacylglycerol synthetase (n-C18:0), EC 2.7.7.41
   CTP + 1,2-dioctadecanoyl-sn-glycerol 3-phosphate <-> PPi + H+ + CDP-1,2-dioctadecanoylglycerol  (cytosol)
   Genes: EA94_RS06025

64. Lysophospholipase L2 (2-acylglycerophosphoethanolamine, n-C14:1), EC 3.1.1.5
   H2O + 2-Acyl-sn-glycero-3-phosphoethanolamine tetradec-7-enoyl -> H+ + Glycerophosphoethanolamine + tetradecenoate  (cytosol)
   Genes: EA94_RS13675

65. Lysophospholipase L1 (2-acylglycerophosphoethanolamine, n-C18:0) (periplasm), EC 3.1.1.5
   H2O + H+ + L-2-Lysophosphatidylethanolamine -> Glycerophosphoethanolamine + ocdca  (cytosol)
   Genes: EA94_RS13675

66. Lysophospholipase L2 (2-acylglycerophosphotidate, n-C14:1), EC 3.1.1.5
   H2O + 2-tetradec-7-enoyl-sn-glycerol 3-phosphate -> 2 H+ + Glycerol-3-phosphate + tetradecenoate  (cytosol)
   Genes: EA94_RS13675

67. diacylglycerol kinase (n-C12:0), EC 2.7.1.107
   ATP + 1,2-Diacyl-sn-glycerol didodecanoyl <-> ADP + 1,2-didodecanoyl-sn-glycerol 3-phosphate  (cytosol)
   Genes: EA94_RS05635

68. CDP-diacylglycerol synthetase (n-C12:0), EC 2.7.7.41
   CTP + 1,2-didodecanoyl-sn-glycerol 3-phosphate <-> PPi + H+ + CDP-1,2-didodecanoylglycerol  (cytosol)
   Genes: EA94_RS06025

69. diacylglycerol kinase (n-C14:0), EC 2.7.1.107
   ATP + 1,2-Diacyl-sn-glycerol ditetradecanoyl <-> ADP + 1,2-ditetradecanoyl-sn-glycerol 3-phosphate  (cytosol)
   Genes: EA94_RS05635

70. CDP-diacylglycerol synthetase (n-C14:0), EC 2.7.7.41
   CTP + 1,2-ditetradecanoyl-sn-glycerol 3-phosphate <-> PPi + H+ + CDP-1,2-ditetradecanoylglycerol  (cytosol)
   Genes: EA94_RS06025

71. diacylglycerol kinase (n-C16:1), EC 2.7.1.107
   ATP + 1,2-Diacyl-sn-glycerol dihexadec-9-enoyl <-> ADP + 1,2-dihexadec-9-enoyl-sn-glycerol 3-phosphate  (cytosol)
   Genes: EA94_RS05635

72. CDP-diacylglycerol synthetase (n-C16:1), EC 2.7.7.41
   CTP + 1,2-dihexadec-9-enoyl-sn-glycerol 3-phosphate <-> PPi + H+ + CDP-1,2-dihexadec-9-enoylglycerol  (cytosol)
   Genes: EA94_RS06025

Subsystem: Glycerophospholipid metabolism